One subsystem of 203.100 (emmamglass/ProbioticsAndWomensHealth), a genome-scale metabolic model of Campylobacter rectus: 16 reactions and 19 genes.
The model file names no subsystems; reactions are grouped by the subsystem or pathway that their identifiers have in BiGG, VMH, KEGG or MetaCyc, so a group may be only a fragment of its pathway.
The model names genes by KEGG entries, such as crx:CRECT_2135. These are probably homologs, not this organism's own genes.

1. Homoserine Dehydrogenase, EC 1.1.1.3
   L-Homoserine + NAD ⇌ L-Aspartate4-semialdehyde + NADH + H+  (cytosol)
   Genes: crx:CRECT_2135

2. Homoserine Dehydrogenase, EC 1.1.1.3
   NADP + L-Homoserine ⇌ NADPH + H+ + L-Aspartate4-semialdehyde  (cytosol)
   Genes: crx:CRECT_2135

3. Aspartate-Semialdehyde Dehydrogenase, EC 1.2.1.11
   4-Phospho-L-aspartate + NADPH + H+ ⇌ NADP + Phosphate + L-Aspartate4-semialdehyde  (cytosol)
   Genes: kci:CKCE_0405 or crx:CRECT_1937

4. 3Php Transaminase, EC 2.6.1.52
   phosphoserine + 2-Oxoglutarate ⇌ 3-Phosphonooxypyruvate + L-Glutamate  (cytosol)
   Genes: crx:CRECT_2067

5. Phosphoglycerate Dehydrogenase, EC 1.1.1.95
   NAD + 3-Phosphoglycerate ⇌ NADH + H+ + 3-Phosphonooxypyruvate  (cytosol)
   Genes: crx:CRECT_0553

6. L-O-Phosphoserine phosphohydrolase, EC 3.1.3.3
   H2O + phosphoserine → Phosphate + L-Serine  (cytosol)
   Genes: crx:CRECT_2092

7. L-Serine Ammonia-Lyase, EC 4.2.1.13, 4.3.1.17, 4.3.1.19
   L-Serine → NH3 + Pyruvate  (cytosol)
   Genes: crx:CRECT_1271 or cha:CHAB381_1373

8. Tryptophan Synthase, EC 4.2.1.20
   L-Serine + Indoleglycerol phosphate ⇌ H2O + L-Tryptophan + Glyceraldehyde3-phosphate  (cytosol)
   Genes: crx:CRECT_2045 or crx:CRECT_2046

9. Cdp-Diacylglycerol:L-Serine 3-Phosphatidyltransferase, EC 2.7.8.8
   L-Serine + CDP-diacylglycerol ⇌ CMP + H+ + ps_BS  (cytosol)
   Genes: crx:CRECT_1663

10. 5,10-Methylenetetrahydrofolate:glycine hydroxymethyltransferase, EC 2.1.2.1
   L-Serine + Tetrahydrofolate ⇌ H2O + Glycine + 5-10-Methylenetetrahydrofolate  (cytosol)
   Genes: crx:CRECT_0452

11. Creatine amidinohydrolase, EC 3.5.3.3
   Creatine + H2O → Urea + Sarcosine  (cytosol)
   Genes: taw:EI545_09525 or rxy:Rxyl_0461

12. ATP:L-homoserine O-phosphotransferase, EC 2.7.1.39
   ATP + L-Homoserine → ADP + H+ + O-Phospho-L-homoserine  (cytosol)
   Genes: crx:CRECT_1969

13. O-Phospho-L-homoserine phospho-lyase (adding water), EC 4.2.3.1, 4.2.99.2
   O-Phospho-L-homoserine + H2O → Phosphate + L-Threonine  (cytosol)
   Genes: cft:CFF04554_1068 or crx:CRECT_1399

14. L-serine dehydratase, EC 4.3.1.19
   L-Threonine → NH3 + 2-Oxobutyrate  (cytosol)
   Genes: crx:CRECT_1271 or cha:CHAB381_1373

15. D-Glycerate Dehydrogenase, EC 1.1.1.26, 1.1.1.29, 1.1.1.81
   NAD + Glycerate ⇌ Hydroxypyruvate + NADH + H+  (cytosol)
   Genes: crx:CRECT_2259

16. Aspartate Kinase, EC 2.7.2.4
   ATP + L-Aspartate ⇌ ADP + 4-Phospho-L-aspartate  (cytosol)
   Genes: crx:CRECT_0921

Subsystem: Glycine, serine and threonine metabolism